(5R)-carbapenem carboxylate biosynthesis in an organism or community that the file does not name
Subsystem of gapseq_com (YunliEricHsieh/IMIC), a genome-scale metabolic model of an organism or community that the file does not name. It holds 3 reactions and 2 genes.
The model file names no subsystems; reactions are grouped by the subsystem or pathway that their identifiers have in BiGG, VMH, KEGG or MetaCyc, so a group may be only a fragment of its pathway.

- L-Proline-c0 + Ubiquinone-8-c0 → H+-c0 + 1-Pyrroline-5-carboxylate-c0 + Ubiquinol-8-c0 in the c 8. proline oxidase, no gene assigned.
- 2 H+-c0 + NADH-c0 + 4-Hydroxy-L-glutamate-c0 → L-4-Hydroxyglutamatesemialdehyde-c0 + NAD-c0 + H2O-c0 in the c 8. L-erythro-4-Hydroxyglutamate:NAD+ oxidoreductase, encoded by HLX50_11290.
- L-4-Hydroxyglutamatesemialdehyde-c0 + NAD-c0 + H2O-c0 → 2 H+-c0 + NADH-c0 + 4-Hydroxy-L-glutamate-c0 in the c 8. L-erythro-4-Hydroxyglutamate:NAD+ oxidoreductase, encoded by HLX50_10790.